Aminobenzoate degradation - Methylomonas sp. LL1
KEGG pathway mell00627
Organism: Methylomonas sp. LL1 (Prokaryotes > Bacteria > other Gammaproteobacteria > Methylomonas)
Genes are placed on KEGG's reference pathway by orthology. The organism may not use every step.
Class: Metabolism > Xenobiotics biodegradation and metabolism

Reactions
- Benzoyl phosphate => Benzoate. Benzoyl phosphate + H2O <=> Benzoate + Orthophosphate (R01421, EC 3.6.1.7). Catalysed by acylphosphatase: yccX (IVG45_18530).
- Phenol => 4-Hydroxybenzoate. 4-Hydroxybenzoate <=> Phenol + CO2 (R01238, EC 4.1.1.61). Catalysed by flavin prenyltransferase: IVG45_20180.
- Benzamide => Benzoate. Benzamide + H2O <=> Benzoate + Ammonia (R05590, EC 3.5.1.4). Catalysed by amidase: IVG45_05680.
